Cysteine and methionine metabolism in Butyrivibrio fibrisolvens 16/4
Subsystem of Path2Models BMID000000142299, a genome-scale metabolic model of Butyrivibrio fibrisolvens 16/4. It holds 29 reactions and 22 genes.
The model assigns no subsystems; reactions are grouped by the KEGG pathway of their KEGG reaction, so a group may be only a fragment of its pathway. Arrows are two-way because the pipeline did not curate directions.

1. ATP:L-aspartate 4-phosphotransferase (MNXR861_i), EC 2.7.2.4
   ATP + L-aspartate(1-) <-> 4-phosphonato-L-aspartic acid(2-) + ADP  (intracellular)
   Genes: CIY_00510

2. L-Aspartate-4-semialdehyde:NADP+ oxidoreductase (phosphorylating) (MNXR832_i), EC 1.2.1.11
   H(+) + 4-phosphonato-L-aspartic acid(2-) + NADPH <-> L-aspartate 4-semialdehyde + NADP(+) + phosphate  (intracellular)
   Genes: CIY_16710

3. L-Homoserine:NAD+ oxidoreductase (MNXR3044_i), EC 1.1.1.3
   H(+) + NADH(2-) + L-aspartate 4-semialdehyde <-> L-homoserine zwitterion + NAD(+)  (intracellular)
   Genes: CIY_02450

4. L-homoserine:NADP+ oxidoreductase (MNXR3045_i), EC 1.1.1.3
   H(+) + L-aspartate 4-semialdehyde + NADPH <-> L-homoserine zwitterion + NADP(+)  (intracellular)
   Genes: CIY_02450

5. Succinyl-CoA:L-homoserine O-succinyltransferase (MNXR3051_i), EC 2.3.1.46
   CoA + O-succinyl-L-homoserinate(1-) <-> L-homoserine zwitterion + succinyl-CoA(5-)  (intracellular)
   Genes: CIY_16110

6. 3-Mercaptolactate:NAD+ oxidoreductase (MNXR31849_i), EC 1.1.1.27
   H(+) + NADH(2-) + 3-mercaptopyruvate <-> NAD(+) + 3-Mercaptolactate  (intracellular)
   Genes: CIY_31450

7. Methylthioadenosine methylthioribohydrolase (MNXR55735_i), EC 3.2.2.16, 3.2.2.9
   adenine + 5-S-methyl-5-thio-alpha-D-ribofuranose <-> 5'-S-methyl-5'-thioadenosine + H2O  (intracellular)
   Genes: CIY_04720

8. S-adenosylmethioninamine:putrescine 3-aminopropyltransferase (MNXR4892_i), EC 2.5.1.16
   H(+) + spermidine(3+) + 5'-S-methyl-5'-thioadenosine <-> putrescine + S-adenosylmethioninaminium  (intracellular)
   Genes: CIY_29970

9. S-adenosylmethioninamine:spermidine 3-aminopropyltransferase (MNXR4895_i), EC 2.5.1.16, 2.5.1.22
   H(+) + 5'-S-methyl-5'-thioadenosine + spermine(4+) <-> spermidine(3+) + S-adenosylmethioninaminium  (intracellular)
   Genes: CIY_29970

10. L-cystathionine L-homocysteine-lyase (deaminating; pyruvate-forming) (MNXR1361_i), EC 4.4.1.8
   H2O + L-cystathionine dizwitterion <-> homocysteine zwitterion + NH4(+) + pyruvate  (intracellular)
   Genes: CIY_24120

11. 5-Methyltetrahydrofolate:L-homocysteine S-methyltransferase (MNXR3495_i), EC 2.1.1.13, 2.1.1.14
   L-methionine zwitterion + (6S)-5,6,7,8-tetrahydrofolate <-> homocysteine zwitterion + 5-methyltetrahydrofolate(2-)  (intracellular)
   Genes: CIY_22400

12. S-(5-deoxy-D-ribos-5-yl)-L-homocysteine homocysteine-lyase [(4S)-4,5-dihydroxypentan-2,3-dione-forming] (MNXR4623_i), EC 4.4.1.21
   homocysteine zwitterion + (S)-4,5-dihydroxypentane-2,3-dione <-> S-(5-deoxy-D-ribos-5-yl)-L-homocysteine zwitterion  (intracellular)
   Genes: CIY_04730

13. S-Adenosyl-L-homocysteine homocysteinylribohydrolase (MNXR579_i), EC 3.2.2.9
   adenine + S-(5-deoxy-D-ribos-5-yl)-L-homocysteine zwitterion <-> S-adenosyl-L-homocysteine + H2O  (intracellular)
   Genes: CIY_04720

14. S-Adenosyl-L-methionine:DNA (cytosine-5-)-methyltransferase (MNXR59724_i), EC 2.1.1.37
   H(+) + a DNA 5-methylcytosine + S-adenosyl-L-homocysteine <-> DNA-Cytosines + S-adenosyl-L-methionine  (intracellular)
   Genes: CIY_16170

15. ATP:L-methionine S-adenosyltransferase (MNXR3487_i), EC 2.5.1.6
   H2O + ATP + L-methionine zwitterion <-> diphosphate(3-) + S-adenosyl-L-methionine + phosphate  (intracellular)
   Genes: CIY_05630 or CIY_11680

16. S-Adenosyl-L-methionine:L-homocysteine S-methyltransferase (MNXR2929_i), EC 2.1.1.-, 2.1.1.10
   H(+) + S-adenosyl-L-homocysteine + L-methionine zwitterion <-> homocysteine zwitterion + S-adenosyl-L-methionine  (intracellular)
   Genes: CIY_22400

17. O-acetyl-L-homoserine:hydrogen sulfide S-(3-amino-3-carboxypropyl)transferase (MNXR30666_i), EC 2.5.1.49, 4.2.99.10, 4.2.99.8
   O-acetyl-L-homoserine zwitterion + hydrogen sulfide <-> homocysteine zwitterion + acetate  (intracellular)
   Genes: CIY_11840 or CIY_11950 or CIY_26570

18. O3-acetyl-L-serine:hydrogen-sulfide 2-amino-2-carboxyethyltransferase (MNXR30965_i), EC 2.5.1.47, 2.5.1.49, 2.5.1.65, 4.2.99.8
   acetate + L-cysteine zwitterion <-> O-acetyl-L-serine zwitterion + hydrogen sulfide  (intracellular)
   Genes: CIY_11960

19. acetyl-CoA:L-serine O-acetyltransferase (MNXR4808_i), EC 2.3.1.30
   CoA + O-acetyl-L-serine zwitterion <-> acetyl-CoA(4-) + L-serine  (intracellular)
   Genes: CIY_03320 or CIY_28340

20. L-Serine hydro-lyase (MNXR4815_i), EC 4.3.1.17
   2-aminoacrylic acid + H2O <-> L-serine  (intracellular)
   Genes: CIY_23670 or CIY_23720

21. L-Cysteine hydrogen-sulfide-lyase (deaminating; pyruvate-forming) (MNXR32753_i), EC 4.1.99.1, 4.4.1.1, 4.4.1.8
   H2O + L-cysteine zwitterion <-> H(+) + NH4(+) + pyruvate + hydrogen sulfide  (intracellular)
   Genes: CIY_24120

22. L-Cystine L-Cysteine-lyase (deaminating) (MNXR1351_i), EC 4.4.1.1, 4.4.1.8
   H2O + L-cystine zwitterion <-> NH4(+) + pyruvate + 3-disulfanyl-L-alanine zwitterion  (intracellular)
   Genes: CIY_24120

23. O-acetyl-L-homoserine acetate-lyase (L-homocysteine forming) (MNXR14935_i), EC 2.5.1.49
   H(+) + thioredoxin + trioxidosulfanidosulfate(1-) + O-acetyl-L-homoserine zwitterion <-> homocysteine zwitterion + thioredoxin disulfide + acetate + HSO(3)(-)  (intracellular)
   Genes: CIY_11840 or CIY_11950 or CIY_26570

24. Trimethylaminoacetate:L-homosysteine S-methyltransferase (MNXR949_i), EC 2.1.1.5
   homocysteine zwitterion + betaine <-> N,N-dimethylglycine zwitterion + L-methionine zwitterion  (intracellular)
   Genes: CIY_22400

25. 5-Methyltetrahydropteroyltri-L-glutamate:L-homocysteine S-methyltransferase (MNXR7613_i), EC 2.1.1.14
   homocysteine zwitterion + 5-methyltetrahydropteroyltri-L-glutamate(4-) <-> tetrahydropteroyltri-L-glutamate(4-) + L-methionine zwitterion  (intracellular)
   Genes: CIY_22400

26. L-cysteate:2-oxoglutarate aminotransferase (MNXR31786_i), EC 2.6.1.1
   2-oxoglutarate + L-cysteate(1-) <-> 3-sulfonatopyruvate(2-) + L-glutamate  (intracellular)
   Genes: CIY_29840

27. 3-sulfino-L-alanine:2-oxoglutarate aminotransferase (MNXR54915_i), EC 2.6.1.-, 2.6.1.1
   2-oxoglutarate + 3-sulfino-L-alanine <-> 3-sulfinyl-pyruvate + L-glutamate  (intracellular)
   Genes: CIY_29840

28. L-Cysteine:2-oxoglutarate aminotransferase (MNXR30967_i), EC 2.6.1.1, 2.6.1.3
   2-oxoglutarate + L-cysteine zwitterion <-> 3-mercaptopyruvate + L-glutamate  (intracellular)
   Genes: CIY_29840

29. L-cysteine:2-oxoglutarate aminotransferase (MNXR1357_i), EC 2.6.1.1
   2-oxoglutarate + L-cysteine zwitterion <-> 3-mercaptopyruvate + glutamate(1-)  (intracellular)
   Genes: CIY_29840